Glutamate metabolism in Ruminiclostridium thermocellum AD2
Subsystem of AGORA2 Ruminiclostridium thermocellum AD2, a genome-scale metabolic model of Ruminiclostridium thermocellum AD2, version 2.01. It holds 5 reactions and 9 genes.

1. glutamate racemase, EC 5.1.1.3
   D-Glutamate ⇌ L-glutamate  (cytosol)
   Genes: AD2_RS13195
   MetaNetX MNXR31606

2. Glutamine Synthetase, EC 6.3.1.2
   ATP + L-glutamate + Ammonium → ADP + L-glutamine + proton + hydrogenphosphate  (cytosol)
   Genes: (AD2_RS11740 or AD2_RS06895 or AD2_RS10355) or AD2_RS10325
   Rhea 16172; KEGG R00253; MetaNetX MNXR100024

3. glutaminase, EC 1.4.1.13, 1.4.7.1, 3.5.1.2, 3.5.1.38, 4.3.3.6, 6.3.4.2, 6.3.5.2, 6.3.5.4, 6.3.5.5
   L-glutamine + Water → L-glutamate + Ammonium  (cytosol)
   Genes: AD2_RS09650
   Rhea 15892; KEGG R00256; MetaNetX MNXR100030

4. glutamate dehydrogenase (NADP), EC 1.4.1.4
   L-glutamate + Water + Nicotinamide adenine dinucleotide phosphate ⇌ 2-Oxoglutarate + proton + Nicotinamide adenine dinucleotide phosphate - reduced + Ammonium  (cytosol)
   Genes: AD2_RS09365
   MetaNetX MNXR82980

5. L-Glutamate:NADP+ oxidoreductase (transaminating), EC 1.4.1.13
   2 L-glutamate + Nicotinamide adenine dinucleotide phosphate ⇌ 2-Oxoglutarate + L-glutamine + proton + Nicotinamide adenine dinucleotide phosphate - reduced  (cytosol)
   Genes: AD2_RS10345 and AD2_RS09375
   MetaNetX MNXR31609

Genes: AD2_RS11740, AD2_RS06895, AD2_RS10355, AD2_RS10325, AD2_RS09365, AD2_RS09650, AD2_RS10345, AD2_RS09375, AD2_RS13195